Bile acid metabolism in Klebsiella pneumoniae subsp pneumoniae KPNIH23
Subsystem of AGORA2 Klebsiella pneumoniae subsp pneumoniae KPNIH23, a genome-scale metabolic model of Klebsiella pneumoniae subsp pneumoniae KPNIH23, version 2.01. It holds 3 reactions and 4 genes.
Reactions are grouped by the subsystem they have in other AGORA2 strains.

1. Glycodeoxycholate hydrolysis by bile salt hydrolase (EC 3.5.1.24), periplasmatic
   Glycodeoxycholic Acid + H2O -> deoxycholic acid + Glycine + H+  (periplasm)

2. rxn03289
   3alpha,7alpha,12alpha,24-Tetrahydroxy-5beta-cholestanoyl-CoA + NAD+ <-> 3alpha,7alpha,12alpha-trihydroxy-24-oxo-5beta-cholestan-26-oyl-CoA(4-) + H+ + NADH  (cytoplasm)
   Genes: KPNIH23_RS07965 or WP_071526697.1 or KPNIH23_RS07720 or KPNIH23_RS14945

3. Taurodeoxycholate hydrolysis by bile salt hydrolase (EC 3.5.1.24), periplasmatic
   H2O + Taurodeoxycholic acid -> deoxycholic acid + Taurine  (periplasm)

Genes: KPNIH23_RS07965, WP_071526697.1, KPNIH23_RS07720, KPNIH23_RS14945